modelseed (mishakula-group/BioEMMA_article): Lipopolysaccharide biosynthesis
Organism: an organism or community that the file does not name
19 reactions and 17 genes.
The model file names no subsystems; reactions are grouped by the subsystem or pathway that their identifiers have in BiGG, VMH, KEGG or MetaCyc, so a group may be only a fragment of its pathway.

1. phosphoenolpyruvate:D-arabinose-5-phosphate C-(1-carboxyvinyl)transferase (phosphate-hydrolysing, 2-carboxy-2-oxoethyl-forming) (rxn02331_c0), EC 2.5.1.55, 4.1.2.16
   H2O + Phosphoenolpyruvate + D-Arabinose5-phosphate → Phosphate + 3-Deoxy-D-manno-octulosonate8-phosphate  (cytosol)
   Genes: BJKHBEAE_01487

2. 3-Deoxy-D-manno-octulosonate-8-phosphate 8-phosphohydrolase (rxn02404_c0), EC 3.1.3.45
   H2O + 3-Deoxy-D-manno-octulosonate8-phosphate → Phosphate + KDO  (cytosol)
   Genes: BJKHBEAE_02001

3. CTP:3-deoxy-D-manno-octulosonate cytidylyltransferase (rxn02405_c0), EC 2.7.7.38
   CTP + KDO → PPi + H+ + CMP-KDO  (cytosol)
   Genes: BJKHBEAE_00485

4. CMP-3-deoxy-D-manno-oct-2-ulosonate:(KDO)-lipid IVA 3-deoxy-D-manno-oct-2-ulosonate transferase (rxn03439_c0), EC 2.4.99.13
   CMP-KDO + KDO-lipid IV(A) ⇌ CMP + H+ + kdo2-lipid iva  (cytosol)
   Genes: BJKHBEAE_02144

5. Endotoxin Synthesis (lauroyl transferase) (rxn06865_c0), EC 2.3.1.-, 2.3.1.241
   kdo2-lipid iva + Dodecanoyl-ACP → Lauroyl-KDO2-lipid IV(A) + ACP  (cytosol)
   Genes: BJKHBEAE_01328

6. Endotoxin Synthesis (myristoyl transferase) (rxn06848_c0), EC 2.3.1.-
   Lauroyl-KDO2-lipid IV(A) + Myristoyl-ACP → kdo2-lipid a + ACP  (cytosol)
   Genes: BJKHBEAE_00133

7. CMP-3-deoxy-D-manno-oct-2-ulosonate:lipid IVA 3-deoxy-D-manno-oct-2-ulosonate transferase (rxn03182_c0), EC 2.4.99.12
   CMP-KDO + Lipid IV(A) ⇌ CMP + H+ + KDO-lipid IV(A)  (cytosol)
   Genes: BJKHBEAE_02144

8. D-glycero-beta-D-manno-heptose-7-phosphate aldose-ketose-isomerase (rxn03917_c0), EC 5.3.1.28
   Sedoheptulose7-phosphate ⇌ D-Glycero-D-manno-heptose7-phosphate  (cytosol)
   Genes: BJKHBEAE_03792

9. ATP:D-glycero-beta-D-manno-heptose 7-phosphate 1-phosphotransferase (rxn03918_c0), EC 2.7.1.167
   ATP + D-Glycero-D-manno-heptose7-phosphate → ADP + H+ + D-Glycero-D-manno-heptose1-7-bisphosphate  (cytosol)
   Genes: BJKHBEAE_01860 or BJKHBEAE_01860

10. D-glycero-beta-D-manno-heptose 1,7-bisphosphate 7-phosphohydrolase (rxn03919_c0), EC 3.1.3.82
   H2O + D-Glycero-D-manno-heptose1-7-bisphosphate → Phosphate + D-Glycero-D-manno-heptose1-phosphate  (cytosol)
   Genes: BJKHBEAE_01692

11. ATP:D-glycero-beta-D-manno-heptose 1-phosphate adenylyltransferase (rxn03916_c0), EC 2.7.7.70
   ATP + D-Glycero-D-manno-heptose1-phosphate → PPi + ADP-D-glycero-D-manno-heptose  (cytosol)
   Genes: BJKHBEAE_01860 or BJKHBEAE_01860

12. ADP-D-glycero-D-manno-heptose 6-epimerase (rxn03511_c0), EC 5.1.3.20
   ADP-D-glycero-D-manno-heptose ⇌ ADP-L-glycero-D-manno-heptose  (cytosol)
   Genes: BJKHBEAE_02158

13. (R)-3-Hydroxytetradecanoly-[acyl-carrier-protein]:UDP-N-acetyl-glucosamine 3-O-(3-hydroxytetradecanoyl)transferase (rxn06729_c0), EC 2.3.1.129
   UDP-N-acetylglucosamine + H+ + HMA → UDP-3-O-(beta-hydroxymyristoyl)-N-acetylglucosamine + ACP  (cytosol)
   Genes: BJKHBEAE_01367 or BJKHBEAE_01672

14. UDP-3-O-[(3R)-3-hydroxymyristoyl]-N-acetylglucosamine amidohydrolase (rxn03146_c0), EC 3.5.1.108
   H2O + UDP-3-O-(beta-hydroxymyristoyl)-N-acetylglucosamine ⇌ Acetate + UDP-3-O-(beta-hydroxymyristoyl)-D-glucosamine  (cytosol)
   Genes: BJKHBEAE_01589

15. (3R)-3-hydroxymyristoyl-[acyl-carrier protein]:UDP-3-O-[(3R)-3-hydroxymyristoyl]-alpha-D-glucosamine N-acetyltransferase (rxn06723_c0), EC 2.3.1.191
   UDP-3-O-(beta-hydroxymyristoyl)-D-glucosamine + HMA → UDP-2,3-bis(3-hydroxytetradecanoyl)glucosamine + ACP  (cytosol)
   Genes: BJKHBEAE_01670

16. UDP-2,3-bis(3-hydroxytetradecanoyl)glucosamine:2,3-bis-(3-hydroxytetradecanoyl)-alpha-D-glucosaminyl-1-phosphate 2,3-bis(3-hydroxytetradecanoyl)-glucosaminyltransferase (rxn03159_c0), EC 2.4.1.182
   UDP-2,3-bis(3-hydroxytetradecanoyl)glucosamine + Lipid X ⇌ UDP + Lipid A disaccharide  (cytosol)
   Genes: BJKHBEAE_01673

17. ATP:2,3,2',3'-tetrakis(3-hydroxytetradecanoyl)-D-glucosaminyl-beta-D-1,6-glucosaminyl-alpha-phosphate 4-O'-phosphotransferase (rxn03181_c0), EC 2.7.1.130
   ATP + Lipid A disaccharide → ADP + H+ + Lipid IV(A)  (cytosol)
   Genes: BJKHBEAE_00488

18. UDP-2,3-bis[(3R)-3-hydroxymyristoyl]-alpha-D-glucosamine 2,3-bis[(3R)-3-hydroxymyristoyl]-beta-D-glucosaminyl 1-phosphate phosphohydrolase (rxn03130_c0), EC 3.6.1.54
   H2O + UDP-2,3-bis(3-hydroxytetradecanoyl)glucosamine → 2 H+ + UMP + Lipid X  (cytosol)
   Genes: BJKHBEAE_03824

19. D-glycero-alpha-D-manno-heptose 7-phosphate aldose-ketose-isomerase (rxn16611_c0), EC 5.3.1.28
   Sedoheptulose7-phosphate ⇌ (5R)-5-[(1R)-1-hydroxy-2-(phosphonatooxy)ethyl]-alpha-D-lyxopyranose  (cytosol)
   Genes: BJKHBEAE_03792